One subsystem of EMBL GEMs Subdoligranulum variabile DSM 15176, a genome-scale metabolic model of Subdoligranulum variabile DSM 15176: 84 reactions and 75 genes.
The model file names no subsystems; reactions are grouped by the subsystem or pathway that their identifiers have in BiGG, VMH, KEGG or MetaCyc, so a group may be only a fragment of its pathway.

- (S)-Propane-1,2-diol [extracellular space] <=> (S)-Propane-1,2-diol [cytosol]. S-Propane-1,2-diol facilitated transport, no gene assigned.
- H+ + L-Lactaldehyde + Nicotinamide adenine dinucleotide - reduced <=> (S)-Propane-1,2-diol + Nicotinamide adenine dinucleotide in the cytosol. Lacaldehyde reductase (S-propane-1,2-diol forming) (EC 1.1.1.77), encoded by WP_007046232.1 or WP_040917852.1.
- Arbutin 6-phosphate + H2O => D-Glucose 6-phosphate + Hydroquinone in the cytosol. Arbutin 6-phosphate glucohydrolase (EC 3.2.1.86), encoded by WP_007047503.1 or WP_007048041.1 or WP_007048177.1.
- D-Glucose 1-phosphate <=> D-Glucose 6-phosphate in the cytosol. Phosphoglucomutase (EC 5.4.2.5), encoded by WP_007047466.1 or WP_007047591.1 or WP_007048319.1.
- N-Acetylneuraminate => N-Acetyl-D-mannosamine + Pyruvate in the cytosol. N-Acetylneuraminate lyase (EC 4.1.3.3), no gene assigned.
- N-Acetyl-D-mannosamine + ATP => N-Acetyl-D-mannosamine 6-phosphate + ADP + H+ in the cytosol. N-acetyl-D-mannosamine kinase (EC 2.7.1.60), encoded by WP_007046441.1.
- N-Acetyl-D-mannosamine 6-phosphate <=> N-Acetyl-D-glucosamine 6-phosphate in the cytosol. N-acetylmannosamine 6-phosphate epimerase (EC 5.1.3.9), no gene assigned.
- N-Acetyl-D-glucosamine 6-phosphate + H2O => Acetate + D-Glucosamine 6-phosphate in the cytosol. N-acetylglucosamine-6-phosphate deacetylase (EC 3.5.1.25), encoded by WP_007047259.1 or WP_007047728.1.
- D-Glucosamine 6-phosphate + H2O => D-Fructose 6-phosphate + Ammonium in the cytosol. Glucosamine-6-phosphate deaminase (EC 3.5.99.6), encoded by WP_007047727.1 or WP_040917780.1.
- D-Fructose 6-phosphate + H2O => D-Fructose + Phosphate in the cytosol. D-fructose 6-phosphate phosphatase, encoded by WP_007047534.1 or WP_040917813.1.
- ATP + D-Fructose => ADP + D-Fructose 6-phosphate + H+ in the cytosol. Hexokinase (D-fructose:ATP) (EC 2.7.1.4), encoded by WP_007045658.1 or WP_007048579.1.
- D-Mannose 6-phosphate <=> D-Fructose 6-phosphate in the cytosol. Mannose-6-phosphate isomerase (EC 5.3.1.8), encoded by WP_007047347.1 or WP_050764673.1.
- D-Glucose <=> D-Fructose in the cytosol. Xylose isomerase (EC 5.3.1.5), encoded by WP_007048694.1.
- Methylisocitrate <=> Pyruvate + Succinate in the cytosol. Methylisocitrate lyase (EC 4.1.3.30), no gene assigned.
- D-Glyceraldehyde + H+ + Nicotinamide adenine dinucleotide - reduced <=> Glycerol + Nicotinamide adenine dinucleotide in the cytosol. Alcohol dehydrogenase (glycerol) (EC 1.1.1.72), encoded by WP_007047776.1.
- ATP + Glycerol => ADP + Glycerol 3-phosphate + H+ in the cytosol. Glycerol kinase (EC 2.7.1.30), encoded by WP_007045511.1 or WP_007047763.1.
- Glycerol 3-phosphate + Nicotinamide adenine dinucleotide phosphate <=> Dihydroxyacetone phosphate + H+ + Nicotinamide adenine dinucleotide phosphate - reduced in the cytosol. Glycerol-3-phosphate dehydrogenase (NADP) (EC 1.1.1.94), encoded by WP_007045855.1.
- L-Rhamnulose 1-phosphate <=> Dihydroxyacetone phosphate + L-Lactaldehyde in the cytosol. Rhamnulose-1-phosphate aldolase (EC 4.1.2.19), encoded by WP_040917521.1.
- D-Tagatose 1,6-biphosphate <=> Dihydroxyacetone phosphate + Glyceraldehyde 3-phosphate in the cytosol. Tagatose-bisphosphate aldolase (EC 4.1.2.40), no gene assigned.
- Glycerol 3-phosphate + H2O => Glycerol + Phosphate in the cytosol. Glycerol-3-phosphatase (EC 3.1.3.21), encoded by WP_007047534.1 or WP_040917813.1.
- Nicotinamide adenine dinucleotide + Butanol <=> Butanal + H+ + Nicotinamide adenine dinucleotide - reduced in the cytosol. Alcohol dehydrogenase (butanol) (EC 1.1.1, 1.1.1.-), encoded by WP_007047776.1.
- Butanal + H2O + Ferredoxin (oxidized form 4:2) <=> Butyrate (n-C4:0) + 3 H+ + Ferredoxin (reduced form 4:2) in the cytosol. Butyraldehyde:ferredoxin oxidoreductase, no gene assigned.
- 2-Oxobutanoate + Coenzyme A + Ferredoxin (oxidized form 4:2) <=> CO2 + H+ + Propanoyl-CoA + Ferredoxin (reduced form 4:2) in the cytosol. Pyruvate synthase, no gene assigned.
- (S)-3-Methyl-2-oxopentanoate + Coenzyme A + Ferredoxin (oxidized form 4:2) <=> CO2 + H+ + 2-Methylbutanoyl-CoA + Ferredoxin (reduced form 4:2) in the cytosol. 3-methyl-2-oxopentanoate dehydrogenase (ferredoxin), no gene assigned.
- H2O + Oxaloacetate + Propanoyl-CoA => 2-Methylcitrate + Coenzyme A + H+ in the cytosol. 2-methylcitrate synthase (EC 2.3.3.5), encoded by WP_007047847.1.
- Phosphate + Propanoyl-CoA => Coenzyme A + Propanoyl phosphate in the cytosol. Phosphate acetyltransferase (EC 2.3.1.8), encoded by WP_007046843.1.
- ADP + Propanoyl phosphate <=> ATP + Propionate (n-C3:0) in the cytosol. Propionate kinase (EC 2.7.2.15), encoded by WP_007046637.1.
- ATP + Coenzyme A + Propionate (n-C3:0) => ADP + Phosphate + Propanoyl-CoA in the cytosol. Acetate-CoA ligase (ADP-forming) (EC 6.2.1.13), no gene assigned.
- D Arabinose <=> D-Ribulose in the cytosol. L-fucose isomerase (EC 5.3.1.3), encoded by WP_007046467.1.
- L-Arabinose <=> L-Ribulose in the cytosol. L-arabinose isomerase (EC 5.3.1.4), encoded by WP_007045469.1.
- ATP + L-Ribulose => ADP + H+ + L-Ribulose 5-phosphate in the cytosol. L-ribulokinase (L-ribulose) (EC 2.7.1.16), encoded by WP_007045470.1.
- L-Ribulose 5-phosphate <=> D-Xylulose 5-phosphate in the cytosol. L-ribulose-phosphate 4-epimerase (EC 5.1.3.4), encoded by WP_007045468.1.
- H2O + 6pgg c => D-Glucose 6-phosphate + D-Glucose in the cytosol. 6-phospho-beta-glucosidase, encoded by WP_007048041.1 or WP_007048177.1.
- H2O + Sucrose 6-phosphate => D-Fructose + D-Glucose 6-phosphate in the cytosol. Beta-fructofuranosidase (EC 3.2.1.26), encoded by WP_007046867.1 or WP_007047178.1 or WP_007048132.1 or WP_007048578.1.
- ATP + D-Fructose 1-phosphate => ADP + D-Fructose 1,6-bisphosphate + H+ in the cytosol. Fructose-1-phosphate kinase (EC 2.7.1.56), encoded by WP_007046633.1.
- H2O + Melibiose => D-Galactose + D-Glucose in the cytosol. A-galactosidase (melibiose) (EC 3.2.1.22), encoded by WP_007047338.1 or WP_007047864.1 or WP_040917373.1.
- ATP + D-Galactose <=> ADP + Alpha-D-Galactose 1-phosphate + H+ in the cytosol. Galactokinase (EC 2.7.1.6), encoded by WP_007046934.1.
- Galactitol 1-phosphate + Nicotinamide adenine dinucleotide <=> H+ + Nicotinamide adenine dinucleotide - reduced + D-Tagatose 6-phosphate in the cytosol. Galactitol-1-phosphate dehydrogenase (EC 1.1.1.251, 1.1.1.), encoded by WP_007047738.1.
- ATP + D-Tagatose 6-phosphate => ADP + H+ + D-Tagatose 1,6-biphosphate in the cytosol. Phosphofructokinase (EC 2.7.1.56), encoded by WP_007046434.1 or WP_007046631.1.
- ATP + D-Gluconate => 6-Phospho-D-gluconate + ADP + H+ in the cytosol. Gluconokinase (EC 2.7.1.12), no gene assigned.
- D-Glucuronate <=> D-Fructuronate in the cytosol. Glucuronate isomerase (D-glucuronate) (EC 5.3.1.12), encoded by WP_007047770.1.
- D-Mannonate + Nicotinamide adenine dinucleotide <=> D-Fructuronate + H+ + Nicotinamide adenine dinucleotide - reduced in the cytosol. Mannonate oxidoreductase (EC 1.1.1.57), encoded by WP_007048776.1.
- D-Galacturonate <=> D-Tagaturonate in the cytosol. Glucuronate isomerase (D-galacturonate) (EC 5.3.1.12), encoded by WP_007047770.1.
- (3S)-3-Hydroxyadipyl-CoA + Nicotinamide adenine dinucleotide <=> H+ + Nicotinamide adenine dinucleotide - reduced + 3-Oxoadipyl-CoA in the cytosol. 3-hydroxyadipyl-CoA dehydrogenase (NAD+) (EC 1.1.1.35), no gene assigned.
- Hydroxypyruvate <=> 2-Hydroxy-3-oxopropanoate in the cytosol. Hydroxypyruvate isomerase (EC 5.3.1.22), no gene assigned.
- 2-Hydroxy-3-oxopropanoate + H+ + Nicotinamide adenine dinucleotide - reduced <=> (R)-Glycerate + Nicotinamide adenine dinucleotide in the cytosol. Tartronate semialdehyde reductase (EC 1.1.1.60), encoded by WP_040917366.1.
- H+ + Hydroxypyruvate + Nicotinamide adenine dinucleotide - reduced => (R)-Glycerate + Nicotinamide adenine dinucleotide in the cytosol. Hydroxypyruvate reductase (NADH) (EC 1.1.1.81), encoded by WP_007045525.1 or WP_007047971.1.
- Myo-Inositol + Nicotinamide adenine dinucleotide phosphate <=> H+ + Nicotinamide adenine dinucleotide phosphate - reduced + 2-Inosose in the cytosol. Ketoinositol reductase, no gene assigned.
- H2O + Lactose => D-Galactose + D-Glucose in the cytosol. B-galactosidase (EC 3.2.1.23), encoded by WP_007047866.1 or WP_007048072.1 or WP_007048098.1.
- H2O + Lactose => D-Galactose + D-Glucose in the periplasm. B-galactosidase (EC 3.2.1.23), encoded by WP_007048098.1.
- D-Mannonate => 2-Dehydro-3-deoxy-D-gluconate + H2O in the cytosol. D-mannonate hydrolyase (EC 4.2.1.8), encoded by WP_007045545.1 or WP_007047739.1.
- 2-Dehydro-3-deoxy-D-gluconate + ATP => 2-Dehydro-3-deoxy-D-gluconate 6-phosphate + ADP + H+ in the cytosol. 2-dehydro-3-deoxygluconokinase (EC 2.7.1.45), encoded by WP_007045989.1 or WP_007048692.1.
- Trehalose <=> Maltose in the cytosol. Maltose trehalose isomerase (EC 5.4.99.16), encoded by WP_007047865.1.
- Maltose + Maltotriose => D-Glucose + Maltotetraose in the cytosol. Amylomaltase (maltotriose) (EC 2.4.1.25), encoded by WP_007048709.1.
- Maltose + Maltotetraose => D-Glucose + Maltopentaose in the cytosol. Amylomaltase (maltotetraose) (EC 2.4.1.25), encoded by WP_007048709.1.
- Maltose + Maltopentaose => D-Glucose + Maltohexaose in the cytosol. Amylomaltase (maltopentaose) (EC 2.4.1.25), encoded by WP_007048709.1.
- Maltose + Maltohexaose => D-Glucose + Maltoheptaose in the cytosol. Amylomaltase (maltohexaose) (EC 2.4.1.25), encoded by WP_007048709.1.
- H2O + Maltoheptaose => D-Glucose + Maltohexaose in the cytosol. Maltodextrin glucosidase (maltoheptaose) (EC 3.2.1.20), encoded by WP_007046043.1 or WP_007047338.1 or WP_040917373.1.
- H2O + Maltohexaose => D-Glucose + Maltopentaose in the cytosol. Maltodextrin glucosidase (maltohexaose) (EC 3.2.1.20), encoded by WP_007046043.1 or WP_007047338.1 or WP_040917373.1.
- H2O + Maltopentaose => D-Glucose + Maltotetraose in the cytosol. Maltodextrin glucosidase (maltopentaose) (EC 3.2.1.74), encoded by WP_007046043.1 or WP_007047338.1 or WP_040917373.1.
- H2O + Maltotetraose => D-Glucose + Maltotriose in the cytosol. Maltodextrin glucosidase (maltotetraose), encoded by WP_007046043.1 or WP_007047338.1 or WP_040917373.1.
- H2O + Maltotriose => D-Glucose + Maltose in the cytosol. Maltodextrin glucosidase (maltotriose) (EC 3.2.1.20), encoded by WP_007046043.1 or WP_007047338.1 or WP_040917373.1.
- Maltopentaose + Phosphate <=> D-Glucose 1-phosphate + Maltotetraose in the cytosol. Maltodextrin phosphorylase (maltopentaose) (EC 2.4.1.1), encoded by WP_007047339.1.
- Maltohexaose + Phosphate <=> D-Glucose 1-phosphate + Maltopentaose in the cytosol. Maltodextrin phosphorylase (maltohexaose) (EC 2.4.1.1), encoded by WP_007047339.1.
- Maltoheptaose + Phosphate <=> D-Glucose 1-phosphate + Maltohexaose in the cytosol. Maltodextrin phosphorylase (maltoheptaose) (EC 2.4.1.1), encoded by WP_007047339.1.
- 2-Oxobutanoate + Coenzyme A => Formate + Propanoyl-CoA in the cytosol. 2-Oxobutanoate formate lyase (EC 2.3.1.54), encoded by WP_007047374.1 or (WP_007047373.1 and WP_007047374.1).
- 2-Phosphoglycolate + H2O => Glycolate + Phosphate in the cytosol. Phosphoglycolate phosphatase (EC 3.1.3.18), encoded by WP_007046663.1 or WP_007047651.1 or WP_040918702.1.
- D-Mannose 1-phosphate <=> D-Mannose 6-phosphate in the cytosol. Phosphomannomutase (EC 5.4.2.8), encoded by WP_007046920.1 or WP_007047347.1.
- H2O + D-Mannose 6-phosphate => D-Mannose + Phosphate in the cytosol. Mannose 6-phosphate phosphatase, encoded by WP_007047534.1 or WP_040917813.1.
- ATP + D-Mannose => ADP + H+ + D-Mannose 6-phosphate in the cytosol. Hexokinase (D-mannose:ATP) (EC 2.7.1.7), no gene assigned.
- Alpha-D-Ribose 1-phosphate <=> Alpha-D-Ribose 5-phosphate in the cytosol. Phosphopentomutase (EC 5.4.2, 5.4.2.2, 5.4.2.7), encoded by WP_007046836.1.
- H2O + Alpha-D-Ribose 5-phosphate => Phosphate + D-Ribose in the cytosol. Ribose 5-phosphate phosphatase, encoded by WP_007047534.1 or WP_040917813.1.
- ATP + D-Ribose => ADP + H+ + Alpha-D-Ribose 5-phosphate in the cytosol. Ribokinase (EC 2.7.1.15), no gene assigned.
- 2-Deoxy-D-ribose 1-phosphate <=> 2-Deoxy-D-ribose 5-phosphate in the cytosol. Phosphopentomutase 2 (deoxyribose) (EC 5.4.2.7), encoded by WP_007046836.1.
- 2-Deoxy-D-ribose 5-phosphate => Acetaldehyde + Glyceraldehyde 3-phosphate in the cytosol. Deoxyribose-phosphate aldolase (EC 4.1.2.4), encoded by WP_040918209.1.
- Acetaldehyde + H2O + Nicotinamide adenine dinucleotide => Acetate + 2 H+ + Nicotinamide adenine dinucleotide - reduced in the cytosol. Aldehyde dehydrogenase (acetaldehyde, NAD) (EC 1.2.1.5), encoded by WP_040917852.1.
- L-Rhamnose <=> L-Rhamnulose in the cytosol. L-rhamnose isomerase (EC 5.3.1.14), no gene assigned.
- ATP + L-Rhamnulose => ADP + H+ + L-Rhamnulose 1-phosphate in the cytosol. Rhamnulokinase (EC 2.7.1.5), encoded by WP_007046229.1.
- H2O + Sucrose => D-Fructose + D-Glucose in the cytosol. Sucrose hydrolyzing enzyme (EC 3.2.1.48), encoded by WP_007046043.1 or WP_007046867.1 or WP_007047178.1 or WP_007048132.1 or WP_007048578.1.
- UDPglucose <=> UDPgalactose in the cytosol. UDPglucose 4-epimerase (EC 5.1.3.2), encoded by WP_007046726.1 or WP_007048315.1 or WP_040917819.1 or WP_040917857.1.
- D-Xylose <=> D-Xylulose in the cytosol. Xylose isomerase (EC 5.3.1.5), encoded by WP_007048694.1.
- ATP + D-Xylulose => ADP + H+ + D-Xylulose 5-phosphate in the cytosol. Xylulokinase (EC 2.7.1.17), encoded by WP_007048102.1.
- ATP + L-Xylulose => ADP + H+ + L-Xylulose 5-phosphate in the cytosol. L-xylulokinase (EC 2.7.1.53), no gene assigned.
- L-Xylulose 5-phosphate => L-Ribulose 5-phosphate in the cytosol. L-xylulose 5-phosphate 3-epimerase (EC 5.1.3.22), encoded by WP_007045468.1 or WP_007048695.1.

Genes: WP_007047503.1, WP_007048041.1, WP_007048177.1, WP_007047259.1, WP_007047728.1, WP_007047776.1, WP_040917852.1, WP_007048709.1, WP_007046441.1, WP_007046467.1, WP_007045469.1, WP_007045989.1, WP_007048692.1, WP_040918209.1, WP_007047534.1, WP_040917813.1, WP_007046867.1, WP_007047178.1, WP_007048132.1, WP_007048578.1, WP_007046633.1, WP_007045855.1, WP_007047727.1, WP_040917780.1, WP_007046934.1, WP_007047338.1, WP_007047864.1, WP_040917373.1, WP_007047738.1, WP_007045511.1, WP_007047763.1, WP_007047770.1, WP_007045658.1, WP_007048579.1, WP_007045525.1, WP_007047971.1, WP_007047866.1, WP_007048072.1, WP_007048098.1, WP_007046232.1, WP_007047347.1, WP_050764673.1, WP_007048776.1, WP_007047847.1, WP_007046043.1, WP_007047339.1, WP_007045545.1, WP_007047739.1, WP_007047865.1, WP_007047374.1, WP_007047373.1, WP_007046434.1, WP_007046631.1, WP_007046663.1, WP_007047651.1, WP_040918702.1, WP_007047466.1, WP_007047591.1, WP_007048319.1, WP_007046920.1, WP_007046637.1, WP_007046836.1, WP_007046843.1, WP_007045470.1, WP_007045468.1, WP_007046229.1, WP_040917521.1, WP_040917366.1, WP_007046726.1, WP_007048315.1, WP_040917819.1, WP_040917857.1, WP_007048695.1, WP_007048694.1, WP_007048102.1

Subsystem: Alternate Carbon Metabolism